76859.52 (emmamglass/PATHGENN): Peptidoglycan biosynthesis
Organism: Fusobacterium animalis
6 reactions and 7 genes.
The model file names no subsystems; reactions are grouped by the subsystem or pathway that their identifiers have in BiGG, VMH, KEGG or MetaCyc, so a group may be only a fragment of its pathway.
Identifiers like fne:FSDG_01760 are KEGG genes, often of other species, which seem to stand in for this genome's matching genes.

reaction | equation | compartment | EC | gene rule | PMID
Udp-N-Acetylmuramoyl-L-Alanyl-D-Glutamyl-L-Lysine:Alanyl-D-Alanine Ligase (Adp-Forming) | UDP-N-acetylmuramoyl-L-alanyl-D-glutamyl-L-lysine + ATP + Ala-Ala <=> UDP-N-acetylmuramoyl-L-alanyl-D-glutamyl-L-lysyl-D-alanyl-D-alanine + ADP + Phosphate + H+ | cytosol | 6.3.2.10 | fne:FSDG_01760 or slac:SKTS_14590 or halk:CUU95_12670 or hmo:HM1_1592 | -
Undecaprenyl-diphosphate phosphohydrolase | Bactoprenyl diphosphate + H2O => Undecaprenylphosphate + Phosphate + 2 H+ | cytosol | 3.6.1.27 | fne:FSDG_01863 | -
Udpmurac(Oyl-L-Ala-D-Gamma-Glu-L-Lys-D-Ala-D-Ala):Undecaprenyl-Phosphate Phospho-N-Acetylmuramoyl-Pentapeptide-Transferase | UDPMurAc(oyl-L-Ala-D-gamma-Glu-L-Lys-D-Ala-D-Ala) + Undecaprenylphosphate <=> MurAc(oyl-L-Ala-D-gamma-Glu-L-Lys-D-Ala-D-Ala)-diphospho- undecaprenol + UMP | cytosol | 2.7.8.13 | fne:FSDG_01761 | -
Udp-N-Acetylmuramoyl-L-Alanyl-Gamma-D-Glutamyl-Meso-2,6-Diaminopimeloyl-D-Alanyl-D-Alanine:Undecaprenyl-Phosphate Phospho-N-Acetylmuramoyl-Pentapeptide-Transferase | Undecaprenylphosphate + UDP-N-acetylmuramoyl-L-alanyl-D-glutamyl-6-carboxy-L-lysyl-D-alanyl- D-alanine <=> UMP + Undecaprenyl-diphospho-N-acetylmuramoyl-L-alanyl-D-glutamyl-meso-2-6-diaminopimeloyl-D-alanyl-D-alanine | cytosol | 2.7.8.13 | fne:FSDG_01761 | -
Udp-N-Acetyl-D-Glucosamine:Undecaprenyl-Diphospho-N-Acetylmuramoyl-L-Alanyl-Gamma-D-Glutamyl-Meso-2,6-Diaminopimeloyl-D-Alanyl-D-Alanine 4-Beta-N-Acetylglucosaminlytransferase | Undecaprenyl-diphospho-N-acetylmuramoyl-L-alanyl-D-glutamyl-meso-2-6-diaminopimeloyl-D-alanyl-D-alanine + UDP-N-acetylglucosamine <=> Undecaprenyl-diphospho-N-acetylmuramoyl--N-acetylglucosamine-L-ala-D-glu-meso-2-6-diaminopimeloyl-D-ala-D-ala + UDP | cytosol | 2.4.1.227 | fus:HMPREF0409_01593 | -
Udp-N-Acetyl-D-Glucosamine:N-Acetyl-Alpha-D-Muramyl(Oyl-L-Ala-Gamma-D-Glu-L-Lys-D-Ala-D-Ala)-Diphosphoundecaprenol 4-Beta-N-Acetylglucosaminlytransferase | MurAc(oyl-L-Ala-D-gamma-Glu-L-Lys-D-Ala-D-Ala)-diphospho- undecaprenol + UDP-N-acetylglucosamine <=> Undecaprenyl-diphospho-N-acetylmuramoyl-(N-acetylglucosamine)-L-alanyl-gamma-D-glutamyl-L-lysyl-D-alanyl-D-alanine + UDP | cytosol | 2.4.1.227 | fus:HMPREF0409_01593 | -